Ubiquinone and other terpenoid-quinone biosynthesis in Lacticaseibacillus casei
Subsystem of Lactobacillus casei strain AMBR2 (Tjmoutinho/Lactobacillus), a genome-scale metabolic model of Lacticaseibacillus casei. It holds 7 reactions and 6 genes.
The model file names no subsystems; reactions are grouped by the subsystem or pathway that their identifiers have in BiGG, VMH, KEGG or MetaCyc, so a group may be only a fragment of its pathway.

reaction | equation | compartment | EC | gene rule | PMID
L-Tyrosine:2-oxoglutarate aminotransferase | 2-Oxoglutarate + L-Tyrosine <=> L-Glutamate + p-hydroxyphenylpyruvate | cytosol | 2.6.1.1, 2.6.1.5, 2.6.1.57 | (1582__SBML_DOTeSBML_DOT__peg_._2066 or 1582__SBML_DOTeSBML_DOT__peg_._255) or (1582__SBML_DOTeSBML_DOT__peg_._1064 or 1582__SBML_DOTeSBML_DOT__peg_._1869) or (1582__SBML_DOTeSBML_DOT__peg_._2110 or 1582__SBML_DOTeSBML_DOT__peg_._713) | -
all-trans-octaprenyl-diphosphate:4-hydroxybenzoate 3-octaprenyltransferase | 4-Hydroxybenzoate + Farnesylfarnesylgeraniol => PPi + H+ + 3-Octaprenyl-4-hydroxybenzoate | cytosol | 2.5.1.-, 2.5.1.39 | - | -
3-octaprenyl-4-hydroxybenzoate carboxy-lyase | H+ + 3-Octaprenyl-4-hydroxybenzoate => CO2 + 2-Octaprenylphenol | cytosol | 4.1.1.- | - | -
rxn03397_c | S-Adenosyl-L-methionine + 2-Octaprenyl-6-methoxy-1,4-benzoquinone => S-Adenosyl-homocysteine + H+ + 2-Octaprenyl-3-methyl-6-methoxy-1,4-benzoquinone | cytosol | 2.1.1.201 | - | -
2-Octaprenyl-3-methyl-6-methoxy-1,4-benzoquinone ,NADPH2:oxygen oxidoreductase | NADPH + O2 + H+ + 2-Octaprenyl-3-methyl-6-methoxy-1,4-benzoquinone => H2O + NADP + 2-Octaprenyl-3-methyl-5-hydroxy-6-methoxy-1,4-benzoquinone | cytosol | 1.14.13.- | - | -
3-demethylubiquinone-9 3-o-methyltransferase | S-Adenosyl-L-methionine + 2-Octaprenyl-3-methyl-5-hydroxy-6-methoxy-1,4-benzoquinone => S-Adenosyl-homocysteine + H+ + Ubiquinone-8 | cytosol | 2.1.1.64 | - | -
S-adenosyl-L-methionine:3-(all-trans-octaprenyl)benzene-1,2-diol 2-O-methyltransferase | S-Adenosyl-L-methionine + 2-Octaprenyl-6-hydroxyphenol => S-Adenosyl-homocysteine + H+ + 2-Octaprenyl-6-methoxyphenol | cytosol | 2.1.1.222 | - | -

Genes: 1582__SBML_DOTeSBML_DOT__peg_._2066, 1582__SBML_DOTeSBML_DOT__peg_._255, 1582__SBML_DOTeSBML_DOT__peg_._1064, 1582__SBML_DOTeSBML_DOT__peg_._1869, 1582__SBML_DOTeSBML_DOT__peg_._2110, 1582__SBML_DOTeSBML_DOT__peg_._713